AGORA2 Bacillus cereus ISP2954: Urea cycle
Organism: Bacillus cereus ISP2954
10 reactions and 20 genes.

- Acetyl-CoA + L-glutamate -> N-acetyl-L-glutamate(2-) + CoA + H+ in the cytosol. N-acetylglutamate synthase (EC 2.3.1.1), encoded by 1053215.3.5024_19_1.peg or 1053215.3.5024_19_1.peg. MetaNetX MNXR30582.
- N(2)-acetyl-L-ornithine + H2O <-> Acetate + Ornithine in the cytosol. Acetylornithine deacetylase, reversible (EC 3.5.1.14, 3.5.1.16), encoded by 1053215.3.385_14.peg or 1053215.3.5022_8.peg. MetaNetX MNXR30607.
- L-arginine + Glycine <-> guanidinoacetic acid + Ornithine in the cytosol. Glycine Amidinotransferase, Cytosolic (EC 2.1.4.1), encoded by WP_000667676.1 or IGU_RS11370 or IGU_RS00860. MetaNetX MNXR100312.
- Carbamoyl phosphate + Ornithine <-> L-citrulline + H+ + phosphate in the cytosol. ornithine carbamoyltransferase (EC 2.1.3.3), encoded by 1053215.3.3440_21.peg or 1053215.3.494_21.peg or 1053215.3.5021_21.peg. MetaNetX MNXR51003.
- L-citrulline + H2O + 2 H+ -> CO2 + Ammonium + Ornithine in the cytosol. L Citrulline N5 carbamoyldihydrolase, encoded by WP_000337594.1 or IGU_RS03300 or WP_000285222.1 or IGU_RS10285.
- H+ + Ornithine -> CO2 + Putrescine in the cytosol. Ornithine Decarboxylase (EC 4.1.1.17), encoded by IGU_RS05675 or WP_000280652.1. Rhea 22967; KEGG R00670; MetaNetX MNXR102209.
- S-Adenosylmethioninamine + Putrescine -> 5-Methylthioadenosine + H+ + Spermidine in the cytosol. Spermidine Synthase (EC 2.5.1.16), encoded by WP_000424696.1 or IGU_RS30175. KEGG R01920; MetaNetX MNXR95860.
- 2-acetamido-5-oxopentanoate + NADP+ + phosphate <-> N-acetyl-L-gamma-glutamyl phosphate(3-) + H+ + NADPH in the cytosol. N-acetyl-g-glutamyl-phosphate reductase (EC 1.2.1.38), encoded by 1053215.3.5023_5.peg. MetaNetX MNXR571.
- L-arginine + H2O -> Ornithine + Urea in the cytosol. Arginase (EC 3.5.3.1), encoded by IGU_RS31020 or WP_000711563.1. Rhea 20572; KEGG R00551; MetaNetX MNXR95945.
- L-Glutamate 5-semialdehyde -> 1-Pyrroline-5-carboxylate + H2O + H+ in the cytosol. L-Glutamate 5-Semialdehyde Dehydratase (Spontaneous), no gene assigned. Rhea 28237; KEGG R03314; MetaNetX MNXR99897.

Genes: 1053215.3.5024_19_1.peg, 1053215.3.385_14.peg, 1053215.3.5022_8.peg, 1053215.3.5023_5.peg, IGU_RS31020, WP_000711563.1, WP_000337594.1, IGU_RS03300, WP_000285222.1, IGU_RS10285, WP_000667676.1, IGU_RS11370, IGU_RS00860, 1053215.3.3440_21.peg, 1053215.3.494_21.peg, 1053215.3.5021_21.peg, IGU_RS05675, WP_000280652.1, WP_000424696.1, IGU_RS30175